LNT-DEGRADATION in an organism or community that the file does not name
Subsystem of SRR22360822_bin.19 (ParkinsonLab/Chicken_microbiome), a genome-scale metabolic model of an organism or community that the file does not name. It holds 13 reactions and 4 genes.

reaction | equation | compartment | EC | gene rule | PMID
rxn05598_c0: ATP phosphohydrolase (disaccharide-importing) | H2O [cytosol] + ATP [cytosol] + LACT [extracellular space] -> H+ [cytosol] + ADP [cytosol] + Phosphate [cytosol] + LACT [cytosol] | several | 3.6.3.18 | k141_173005_17292_16222 or k141_188995_9102_8164 | -
rxn00816_c0: Lactose galactohydrolase | H2O + LACT -> D-Glucose + Galactose | cytosol | 3.2.1.108 | k141_189803_870_2666 | -
rxn15230_c0: Lactose galactohydrolase | H2O + LACT -> Galactose + ALPHA-D-GLUCOSE | cytosol | 3.2.1.108 | k141_189803_870_2666 | -
rxn15582_c0: Lactose galactohydrolase | H2O + LACT -> ALPHA-D-GLUCOSE + beta D-Galactose | cytosol | 3.2.1.108 | k141_189803_870_2666 | -
rxn15588_c0: Lactase | H2O + LACT -> beta-D-Glucose + beta D-Galactose | cytosol | 3.2.1.108 | k141_189803_870_2666 | -
rxn05608_c0: ATP phosphohydrolase (disaccharide-importing) | H2O [cytosol] + ATP [cytosol] + Amylotriose [extracellular space] -> H+ [cytosol] + ADP [cytosol] + Phosphate [cytosol] + Amylotriose [cytosol] | several | 3.6.3.18, 7.5.2.2 | k141_188995_9102_8164 | -
rxn10833_c0: ATP phosphohydrolase (disaccharide-importing) | H2O [cytosol] + ATP [cytosol] + Maltoheptaose [extracellular space] -> H+ [cytosol] + ADP [cytosol] + Phosphate [cytosol] + Maltoheptaose [cytosol] | several | 3.6.3.18 | k141_173005_17292_16234 or k141_188995_9102_8164 | -
rxn10839_c0: ATP phosphohydrolase (disaccharide-importing) | H2O [cytosol] + ATP [cytosol] + TRHL [extracellular space] -> H+ [cytosol] + ADP [cytosol] + Phosphate [cytosol] + TRHL [cytosol] | several | 3.6.3.18 | k141_173005_17292_16234 or k141_188995_9102_8164 | -
rxn18552_c0: ATP phosphohydrolase (disaccharide-importing) | H2O [cytosol] + ATP [cytosol] + Stachyose [extracellular space] -> H+ [cytosol] + ADP [cytosol] + Phosphate [cytosol] + Stachyose [cytosol] | several | 3.6.3.18 | k141_173005_17292_16234 or k141_188995_9102_8164 | -
rxn90005_c0: ATP phosphohydrolase (lbeta-lactose importing) | H2O [cytosol] + ATP [cytosol] + beta-Lactose [extracellular space] -> H+ [cytosol] + ADP [cytosol] + Phosphate [cytosol] + beta-Lactose [cytosol] | several | 3.6.3.18, 7.5.2.2 | k141_188995_9102_8164 | -
rxn15136_c0: Lactose galactohydrolase | H2O + beta-Lactose -> beta-D-Glucose + beta D-Galactose | cytosol | 3.2.1.108 | k141_189803_870_2666 | -
rxn35560_c0: Lactose galactohydrolase | H2O + beta-Lactose -> D-Glucose + Galactose | cytosol | 3.2.1.108 | k141_189803_870_2666 | -
rxn90009_c0: Lacto-N-biose ABC transporter | H2O [cytosol] + ATP [cytosol] + Lacto-N-biose [extracellular space] -> H+ [cytosol] + ADP [cytosol] + Phosphate [cytosol] + Lacto-N-biose [cytosol] | several | 3.6.3.18, 7.5.2.2 | k141_188995_9102_8164 | -